Blautia obeum ATCC 29174 (cgj-tang/MAMBO_MCMC_run): Galactose metabolism
Organism: Blautia obeum ATCC 29174
4 reactions and 5 genes.
The model file names no subsystems; reactions are grouped by the subsystem or pathway that their identifiers have in BiGG, VMH, KEGG or MetaCyc, so a group may be only a fragment of its pathway.

- 6-Phospho-D-galactose <=> D-Tagatose 6-phosphate in the cytosol. galactose-6-phosphate isomerase (EC 5.3.1.26), encoded by g.1354.peg.543.
- H2O + Raffinose => D-Galactose + Sucrose in the cytosol. Raffinose galactohydrolase (EC 3.2.1.22), encoded by g.1354.peg.1240 or g.1354.peg.259.
- ATP + D-Galactose => ADP + (2R,3R,4S,5R,6R)-3,4,5-trihydroxy-6-(hydroxymethyl)oxan-2-yl phosphate + H+ in the cytosol. galactokinase (EC 2.7.1.6), encoded by g.1354.peg.1359.
- (2R,3R,4S,5R,6R)-3,4,5-trihydroxy-6-(hydroxymethyl)oxan-2-yl phosphate + H+ + UTP <=> Diphosphate + UDP-D-galactose(2-) in the cytosol. galactose-1-phosphate uridylyltransferase (EC 2.7.7.12), encoded by g.1354.peg.1483.

Genes: g.1354.peg.543, g.1354.peg.1359, g.1354.peg.1483, g.1354.peg.1240, g.1354.peg.259